1247414.3 (emmamglass/Bacterial_Pathogens_GENRE_Database): Phenylalanine, tyrosine and tryptophan biosynthesis
Organism: Neisseria gonorrhoeae NG-k51.05
19 reactions and 25 genes.
The model file names no subsystems; reactions are grouped by the subsystem or pathway that their identifiers have in BiGG, VMH, KEGG or MetaCyc, so a group may be only a fragment of its pathway.
The model names genes by KEGG entries, such as ngo:NGO1510. These are probably homologs, not this organism's own genes.

1. L-Arogenate hydro-lyase (decarboxylating), EC 4.2.1.51, 4.2.1.91
   Pretyrosine + H+ => CO2 + H2O + L-Phenylalanine  (cytosol)
   Genes: ngo:NGO1510 or dho:Dia5BBH33_14200 or avi:Avi_0614 or bbay:A4V04_08065

2. L-arogenate:2-oxoglutarate aminotransferase, EC 2.6.1.57, 2.6.1.78
   Oxaloacetate + Pretyrosine <=> L-Aspartate + Prephenate  (cytosol)
   Genes: ngk:NGK_1554

3. Prephenate Dehydratase, EC 4.2.1.51, 4.2.1.91
   Prephenate + H+ => H2O + CO2 + Phenylpyruvate  (cytosol)
   Genes: ngo:NGO1510 or dho:Dia5BBH33_14200 or avi:Avi_0614 or bbay:A4V04_08065

4. Prephenate Dehydrogenase, EC 1.3.1.12
   NAD + Prephenate => NADH + CO2 + p-hydroxyphenylpyruvate  (cytosol)
   Genes: ngk:NGK_1801

5. Shikimate 5-Dehydrogenase, EC 1.1.1.25, 1.1.1.282
   Shikimate + NADP <=> 3-Dehydroshikimate + NADPH + H+  (cytosol)
   Genes: ptp:RCA23_c30470 or ngo:NGO1602

6. 3-DEHYDROQUINATE-DEHYDRATASE-RXN, EC 4.2.1.10
   5-Dehydroquinate <=> H2O + 3-Dehydroshikimate  (cytosol)
   Genes: ngo:NGO0740

7. Dahpsyn-Rxn.N, EC 2.5.1.54, 4.1.2.15
   H2O + Phosphoenolpyruvate + D-Erythrose4-phosphate => DAHP + Phosphate  (cytosol)
   Genes: ngo:NGO1695 or naq:D0T90_03270

8. 3-Dehydroquinate-Synthase-Rxn.D, EC 4.2.3.4
   DAHP => Phosphate + 5-Dehydroquinate  (cytosol)
   Genes: ngo:NGO0092

9. ATP:shikimate 3-phosphotransferase, EC 2.7.1.71
   ATP + Shikimate <=> ADP + H+ + 3-phosphoshikimate  (cytosol)
   Genes: ngo:NGO0093

10. 3-Phosphoshikimate 1-Carboxyvinyltransferase, EC 2.5.1.19
   3-phosphoshikimate + Phosphoenolpyruvate => Phosphate + 5-O--1-Carboxyvinyl-3-phosphoshikimate  (cytosol)
   Genes: ngk:NGK_0903 or ncz:NCTC10294_00499

11. Chorismate Synthase, EC 4.2.3.5
   5-O--1-Carboxyvinyl-3-phosphoshikimate => Phosphate + Chorismate  (cytosol)
   Genes: ngo:NGO1331

12. Chorismate Mutase, EC 5.4.99.5
   Chorismate => Prephenate  (cytosol)
   Genes: ngo:NGO1510

13. ANS, EC 4.1.3.27
   L-Glutamine + Chorismate => Anthranilate + Pyruvate + L-Glutamate + H+  (cytosol)
   Genes: ngo:NGO1204 or ngo:NGO0872

14. ANPRT, EC 2.4.2.18
   Anthranilate + PRPP => N-5-phosphoribosyl-anthranilate + PPi + H+  (cytosol)
   Genes: ngo:NGO1203 or daa:AKL17_1428 or aat:D11S_1373

15. Pra Isomerase, EC 5.3.1.24
   N-5-phosphoribosyl-anthranilate <=> 1-(2-carboxyphenylamino)-1-deoxyribulose 5-phosphate  (cytosol)
   Genes: ngk:NGK_0403

16. 1-(2-Carboxyphenylamino)-1-deoxy-D-ribulose-5-phosphate, EC 4.1.1.48
   1-(2-carboxyphenylamino)-1-deoxyribulose 5-phosphate + H+ => Indoleglycerol phosphate + H2O + CO2  (cytosol)
   Genes: ngk:NGK_2120

17. (1S,2R)-1-C-(Indol-3-Yl)Glycerol 3-Phosphate D-Glyceraldehyde-3-Phosphate-Lyase, EC 4.1.2.8, 4.2.1.20
   Indoleglycerol phosphate <=> indol + Glyceraldehyde3-phosphate  (cytosol)
   Genes: ngk:NGK_0383 or ngk:NGK_0418

18. L-Serine hydro-lyase (adding indoleglycerol-phosphate), EC 4.2.1.122, 4.2.1.20
   L-Serine + indol => H2O + L-Tryptophan  (cytosol)
   Genes: ngk:NGK_0383 or ngk:NGK_0418

19. Chorismate Pyruvate-Lyase (Amino-Accepting; Anthranilate-Forming), EC 4.1.3.27
   NH3 + Chorismate => H2O + Pyruvate + H+ + Anthranilate  (cytosol)
   Genes: ngo:NGO1204 or ngo:NGO0872

Genes: ngo:NGO1510, dho:Dia5BBH33_14200, avi:Avi_0614, bbay:A4V04_08065, ngo:NGO1204, ngo:NGO0872, ngk:NGK_2120, ngo:NGO1331, ngo:NGO1203, daa:AKL17_1428, aat:D11S_1373, ngk:NGK_0383, ngk:NGK_0418, ngk:NGK_0903, ncz:NCTC10294_00499, ngk:NGK_1801, ngk:NGK_1554, ngk:NGK_0403, ptp:RCA23_c30470, ngo:NGO1602, ngo:NGO1695, naq:D0T90_03270, ngo:NGO0093, ngo:NGO0740, ngo:NGO0092